A KEGG organism pathway
Organism: Salmonella enterica subsp. enterica serovar Typhimurium UK-1 (Prokaryotes > Bacteria > Enterobacteria > Salmonella)
The steps and any description are KEGG's general ones. This genome's genes are matched to them by orthology.

## Reaction sequence 1
(1) D-Erythrose 4-phosphate <=> 4-Phospho-D-erythronate. D-Erythrose 4-phosphate + NAD+ + H2O <=> 4-Phospho-D-erythronate + NADH + H+ (R01825, EC 1.2.1.72). Catalysed by D-erythrose 4-phosphate dehydrogenase: epd (STMUK_3058).
(2) 4-Phospho-D-erythronate <=> 2-Oxo-3-hydroxy-4-phosphobutanoate. 4-Phospho-D-erythronate + NAD+ <=> 2-Oxo-3-hydroxy-4-phosphobutanoate + NADH + H+ (R04210, EC 1.1.1.290). Catalysed by erythronate-4-phosphate dehydrogenase: pdxB (STMUK_2400).
(3) 2-Oxo-3-hydroxy-4-phosphobutanoate <=> O-Phospho-4-hydroxy-L-threonine. O-Phospho-4-hydroxy-L-threonine + 2-Oxoglutarate <=> 2-Oxo-3-hydroxy-4-phosphobutanoate + L-Glutamate (R05085, EC 2.6.1.52). Catalysed by phosphoserine aminotransferase: serC (STMUK_0943).
(4) O-Phospho-4-hydroxy-L-threonine => 2-Amino-3-oxo-4-phosphonooxybutyrate. O-Phospho-4-hydroxy-L-threonine + NAD+ <=> 2-Amino-3-oxo-4-phosphonooxybutyrate + NADH + H+ (R05681, EC 1.1.1.262). Catalysed by 4-hydroxythreonine-4-phosphate dehydrogenase: pdxA (STMUK_0092).
(5) 2-Amino-3-oxo-4-phosphonooxybutyrate => 3-Amino-2-oxopropyl phosphate. 2-Amino-3-oxo-4-phosphonooxybutyrate <=> 3-Amino-2-oxopropyl phosphate + CO2 (R07406, EC 1.1.1.262). Catalysed by 4-hydroxythreonine-4-phosphate dehydrogenase: pdxA.
(6) 3-Amino-2-oxopropyl phosphate => Pyridoxine phosphate. 3-Amino-2-oxopropyl phosphate + 1-Deoxy-D-xylulose 5-phosphate <=> Pyridoxine phosphate + Orthophosphate + 2 H2O (R05838, EC 2.6.99.2). Catalysed by pyridoxine 5-phosphate synthase: pdxJ (STMUK_2610).
(7) Pyridoxine phosphate => Pyridoxal phosphate. Pyridoxine phosphate + Oxygen <=> Hydrogen peroxide + Pyridoxal phosphate (R00278, EC 1.4.3.5). Catalysed by pyridoxamine 5'-phosphate oxidase: pdxH (STMUK_1414).

## Further reactions
O-Phospho-4-hydroxy-L-threonine => 4-Hydroxy-L-threonine. O-Phospho-4-hydroxy-L-threonine + H2O <=> 4-Hydroxy-L-threonine + Orthophosphate (R05086, EC 4.2.3.1). Catalysed by threonine synthase: thrC (STMUK_0004).
Pyridoxal => Pyridoxal phosphate. ATP + Pyridoxal <=> ADP + Pyridoxal phosphate (R00174, EC 2.7.1.35). Catalysed by pyridoxine kinase: pdxK (STMUK_2467), pdxY (STMUK_1416).
Pyridoxine <=> Pyridoxal. Pyridoxine + Oxygen <=> Pyridoxal + Hydrogen peroxide (R01711, EC 1.4.3.5). Catalysed by pyridoxamine 5'-phosphate oxidase: pdxH.
Pyridoxine => Pyridoxine phosphate. ATP + Pyridoxine <=> ADP + Pyridoxine phosphate (R01909, EC 2.7.1.35). Catalysed by pyridoxine kinase: pdxK, pdxY.
Pyridoxamine phosphate => Pyridoxal phosphate. Pyridoxamine phosphate + H2O + Oxygen <=> Pyridoxal phosphate + Ammonia + Hydrogen peroxide (R00277, EC 1.4.3.5). Catalysed by pyridoxamine 5'-phosphate oxidase: pdxH.
Pyridoxamine <=> Pyridoxal. Pyridoxamine + H2O + Oxygen <=> Pyridoxal + Ammonia + Hydrogen peroxide (R01710, EC 1.4.3.5). Catalysed by pyridoxamine 5'-phosphate oxidase: pdxH.
Pyridoxamine => Pyridoxamine phosphate. ATP + Pyridoxamine <=> ADP + Pyridoxamine phosphate (R02493, EC 2.7.1.35). Catalysed by pyridoxine kinase: pdxK, pdxY.

The pathway described above: Vitamin B6 metabolism - Salmonella enterica subsp. enterica serovar Typhimurium UK-1
KEGG pathway sej00750
Class: Metabolism > Metabolism of cofactors and vitamins

## Modules complete in this genome
Pyridoxal phosphate biosynthesis, erythrose-4P => pyridoxal-P (M00124)
